Ascorbate and aldarate metabolism in an organism or community that the file does not name
Subsystem of Model Exported from COBRA Toolbox (emilpaulitz/PCM), a genome-scale metabolic model of an organism or community that the file does not name. It holds 4 reactions and 17 genes.

- D-Mannose 1-phosphate + GDP-L-galactose → beta-L-Galactose 1-phosphate + GDP-mannose in the chloroplast. GDP-beta-L-galactose:hexose 1-phosphate guanylyltransferase (EC 2.7.7.69), encoded by Potri.001G355600 or Potri.011G087200 or Potri.017G126100. Evidence and GPR from Uniprot or BRENDA
- Adenosine 5-triphosphate + H+, proton + D-Glucuronate → Adenosine 5-diphosphate + D-Glucuronate 1-phosphate in the chloroplast. ATP:D-glucuronate 1-phosphotransferase (EC 2.7.1.43), encoded by Potri.001G343400. Evidence and GPR from Uniprot or BRENDA
- H2O, water + 2 NAD+ + UDP-Glucose → 2 NADH + UDP-glucuronate in the chloroplast. UDP-glucose:NAD+ 6-oxidoreductase (EC 1.1.1.22), encoded by Potri.008G094300 or Potri.010G159800 or Potri.017G092000 or Potri.004G118600. Evidence and GPR from Uniprot or BRENDA
- UDP-glucuronate ⇌ UDP-D-galacturonate in the chloroplast. UDP-glucuronate 4-epimerase (EC 5.1.3.6), encoded by Potri.006G178500 or Potri.002G116800 or Potri.002G146500 or Potri.001G320000 or Potri.014G068400 or Potri.003G114600 or Potri.018G100400 or Potri.012G128200 or Potri.017G059100. Evidence and GPR from Uniprot or BRENDA

Genes: Potri.006G178500, Potri.002G116800, Potri.002G146500, Potri.001G320000, Potri.014G068400, Potri.003G114600, Potri.018G100400, Potri.012G128200, Potri.017G059100, Potri.001G355600, Potri.011G087200, Potri.017G126100, Potri.001G343400, Potri.008G094300, Potri.010G159800, Potri.017G092000, Potri.004G118600